One carbon pool by folate in an organism or community that the file does not name
Subsystem of 1496.5983.PATRIC.KEGGprot.bhi (csbl/cdifficile_diet_interactions), a genome-scale metabolic model of an organism or community that the file does not name. It holds 15 reactions and 9 genes.
The model file names no subsystems; reactions are grouped by the subsystem or pathway that their identifiers have in BiGG, VMH, KEGG or MetaCyc, so a group may be only a fragment of its pathway.
The model names genes by KEGG entries, such as dsl:Dacsa_3563. These are probably homologs, not this organism's own genes.

reaction | equation | compartment | EC | gene rule | PMID
RXN-6321 | 5-Formyltetrahydrofolate + H+ → 5-10-Methenyltetrahydrofolate + H2O | cytosol | 2.1.2.10 | dsl:Dacsa_3563 | -
5-Formiminotetrahydrofolate ammonia-lyase (cyclizing) | 5-Formiminotetrahydrofolate + 2 H+ ⇌ NH3 + 5-10-Methenyltetrahydrofolate | cytosol | 4.3.1.4 | ttr:Tter_0694 | -
Methenyltetrahydrofolate Cyclohydrolase | H+ + 10-Formyltetrahydrofolate ⇌ H2O + 5-10-Methenyltetrahydrofolate | cytosol | 3.5.4.9 | pdc:CDIF630_00836 | -
Methylenetetrahydrofolate Dehydrogenase (Nadp+) | NADPH + 5-10-Methenyltetrahydrofolate ⇌ NADP + 5-10-Methylenetetrahydrofolate | cytosol | 1.5.1.5 | pdc:CDIF630_00836 | -
5-Methyltetrahydrofolate:Nad+ Oxidoreductase | 5-10-Methylenetetrahydrofolate + NADH + H+ ⇌ 5-Methyltetrahydrofolate + NAD | cytosol | 1.5.1.20 | tid:Thein_1161 or pdc:CDIF630_00838 | -
5,10-methylenetetrahydrofolate reductase (FADH)-(NADP) | NADPH + H+ + 5-10-Methylenetetrahydrofolate ⇌ NADP + 5-Methyltetrahydrofolate | cytosol | 1.5.1.20 | tid:Thein_1161 or pdc:CDIF630_00838 | -
5-Formyltetrahydrofolate:L-glutamate N-formiminotransferase | L-Glutamate + 5-Formyltetrahydrofolate → N-Formyl-L-glutamate + H+ + Tetrahydrofolate | cytosol | 2.1.2.5 | ttr:Tter_0694 | -
Formate--Tetrahydrofolate Ligase | ATP + Formate + Tetrahydrofolate ⇌ ADP + Phosphate + 10-Formyltetrahydrofolate | cytosol | 6.3.4.3 | cdf:CD630_07180 | -
5,6,7,8-Tetrahydrofolate:Nadp+ Oxidoreductase | Folate + 2 NADPH + 2 H+ ⇌ 2 NADP + Tetrahydrofolate | cytosol | 1.5.1.3 | magq:MGMAQ_1565 or dat:HRM2_08780 | -
5,6,7,8-tetrahydrofolate:NADP+ oxidoreductase | NADP + Tetrahydrofolate ⇌ NADPH + H+ + Dihydrofolate | cytosol | 1.5.1.3 | magq:MGMAQ_1565 or dat:HRM2_08780 | -
Dihydrofolate:NAD+ oxidoreductase | NAD + Dihydrofolate ⇌ NADH + H+ + Folate | cytosol | 1.5.1.3 | magq:MGMAQ_1565 or dat:HRM2_08780 | -
5,6,7,8-Tetrahydrofolate:NAD+ oxidoreductase | 2 NAD + Tetrahydrofolate ⇌ 2 NADH + 2 H+ + Folate | cytosol | 1.5.1.3 | magq:MGMAQ_1565 or dat:HRM2_08780 | -
Dihydrofolate:NADP+ oxidoreductase | NADP + Dihydrofolate ⇌ NADPH + H+ + Folate | cytosol | 1.5.1.3 | magq:MGMAQ_1565 or dat:HRM2_08780 | -
5,6,7,8-Tetrahydrofolate:NAD+ oxidoreductase | NADH + H+ + Dihydrofolate ⇌ NAD + Tetrahydrofolate | cytosol | 1.5.1.3 | magq:MGMAQ_1565 or dat:HRM2_08780 | -
5-Formyltetrahydrofolate Cyclo-Ligase | ATP + 5-Formyltetrahydrofolate → ADP + Phosphate + 5-10-Methenyltetrahydrofolate | cytosol | 6.3.3.2 | cdc:CD196_3246 | -